Lactobacillus fermentum F-6 (Tjmoutinho/Lactobacillus): Transport
Organism: Limosilactobacillus fermentum
81 reactions and 56 genes.
The model file names no subsystems; reactions are grouped by the subsystem or pathway that their identifiers have in BiGG, VMH, KEGG or MetaCyc, so a group may be only a fragment of its pathway.

1. hydrogenase (ubiquinone-8: 2 protons), EC 1.18.99.1
   2 H+ [cytosol] + H2 [cytosol] + Ubiquinone-8 [cytosol] => 2 H+ [extracellular] + Ubiquinol-8 [cytosol]
   Genes: 767453_._3_._peg_._294

2. L-methionine R-oxide transport via ABC system
   H2O [cytosol] + ATP [cytosol] + L-methionine R-oxide [extracellular] => ADP [cytosol] + Phosphate [cytosol] + H+ [cytosol] + L-methionine R-oxide [cytosol]
   Genes: (767453_._3_._peg_._54 or 767453_._3_._peg_._842) and 767453_._3_._peg_._56

3. Lead (Pb+2) ABC transporter
   H2O [cytosol] + ATP [cytosol] + Pb [cytosol] => ADP [cytosol] + Phosphate [cytosol] + H+ [cytosol] + Pb [extracellular]
   Genes: 767453_._3_._peg_._146 or 767453_._3_._peg_._1895 or 767453_._3_._peg_._1896 or 767453_._3_._peg_._1897

4. glycine transport in/out via proton symport, EC 2.A.3.1.-
   Glycine [extracellular] + H+ [extracellular] <=> Glycine [cytosol] + H+ [cytosol]
   Genes: 767453_._3_._peg_._1488 or 767453_._3_._peg_._74

5. salicin transport via PEP:Pyr PTS
   Phosphoenolpyruvate [cytosol] + Salicin [extracellular] <=> Pyruvate [cytosol] + Salicin-6P [cytosol]
   Genes: 767453_._3_._peg_._1514 or 767453_._3_._peg_._1931

6. D-glucosamine transport via PEP:Pyr PTS
   Phosphoenolpyruvate [cytosol] + GLUM [extracellular] <=> Pyruvate [cytosol] + D-Glucosamine phosphate [cytosol]
   Genes: 767453_._3_._peg_._1514 or 767453_._3_._peg_._1931

7. D-fructose transport via PEP:Pyr PTS
   Phosphoenolpyruvate [cytosol] + D-Fructose [extracellular] <=> Pyruvate [cytosol] + D-fructose-1-phosphate [cytosol]
   Genes: 767453_._3_._peg_._1514 or 767453_._3_._peg_._1931

8. mannitol transport via PEP:Pyr PTS
   Phosphoenolpyruvate [cytosol] + D-Mannitol [extracellular] <=> Pyruvate [cytosol] + D-mannitol-1-phosphate [cytosol]
   Genes: 767453_._3_._peg_._1514 or 767453_._3_._peg_._1931

9. maltose transport via PEP:Pyr PTS
   Phosphoenolpyruvate [cytosol] + Maltose [extracellular] <=> Pyruvate [cytosol] + maltose-6-phosphate [cytosol]
   Genes: 767453_._3_._peg_._1514 or 767453_._3_._peg_._1931

10. sucrose transport via PEP:Pyr PTS
   Phosphoenolpyruvate [cytosol] + Sucrose [extracellular] <=> Pyruvate [cytosol] + 6-Phosphosucrose [cytosol]
   Genes: (767453_._3_._peg_._1514 or 767453_._3_._peg_._1931) and 767453_._3_._peg_._1753 and 767453_._3_._peg_._1753

11. Galactitol transport via PEP:Pyr PTS
   Phosphoenolpyruvate [cytosol] + Dulcose [extracellular] <=> Pyruvate [cytosol] + Galactitol 1-phosphate [cytosol]
   Genes: 767453_._3_._peg_._1514 or 767453_._3_._peg_._1931

12. N-Acetyl-D-glucosamine transport via PEP:Pyr PTS
   Phosphoenolpyruvate [cytosol] + N-Acetyl-D-glucosamine [extracellular] <=> Pyruvate [cytosol] + N-Acetyl-D-glucosamine 6-phosphate [cytosol]
   Genes: 767453_._3_._peg_._1514 or 767453_._3_._peg_._1931

13. arbutin transport via PEP:Pyr PTS
   Phosphoenolpyruvate [cytosol] + Ursin [extracellular] <=> Pyruvate [cytosol] + Arbutin-6P [cytosol]
   Genes: 767453_._3_._peg_._1514 or 767453_._3_._peg_._1931

14. D-sorbitol transport via PEP:Pyr PTS
   Phosphoenolpyruvate [cytosol] + Sorbitol [extracellular] <=> Pyruvate [cytosol] + Sorbitol 6-phosphate [cytosol]
   Genes: 767453_._3_._peg_._1514 or 767453_._3_._peg_._1931

15. D-mannose transport via PEP:Pyr PTS
   Phosphoenolpyruvate [cytosol] + D-Mannose [extracellular] <=> Pyruvate [cytosol] + D-mannose-6-phosphate [cytosol]
   Genes: 767453_._3_._peg_._439 or ((767453_._3_._peg_._1514 or 767453_._3_._peg_._1931) and 767453_._3_._peg_._437 and 767453_._3_._peg_._437 and 767453_._3_._peg_._438)

16. D-glucose transport via PEP:Pyr PTS
   D-Glucose [extracellular] + Phosphoenolpyruvate [cytosol] <=> Pyruvate [cytosol] + D-glucose-6-phosphate [cytosol]
   Genes: 767453_._3_._peg_._1514 or 767453_._3_._peg_._1931

17. trehalose transport via PEP:Pyr PTS
   Phosphoenolpyruvate [cytosol] + TRHL [extracellular] <=> Pyruvate [cytosol] + Trehalose 6-phosphate [cytosol]
   Genes: 767453_._3_._peg_._1514 or 767453_._3_._peg_._1931

18. cellobiose transport via PEP:Pyr PTS
   Phosphoenolpyruvate [cytosol] + CELB [extracellular] <=> Pyruvate [cytosol] + cellobiose 6-phoshate [cytosol]
   Genes: 767453_._3_._peg_._1246

19. Cadmium-translocating P-type ATPase, EC 3.6.3.3, 3.6.3.46, 3.A.3.-.-
   H2O [cytosol] + ATP [cytosol] + Cd2+ [cytosol] => ADP [cytosol] + Phosphate [cytosol] + H+ [cytosol] + Cd2+ [extracellular]
   Genes: 767453_._3_._peg_._146 or 767453_._3_._peg_._1895 or 767453_._3_._peg_._1896 or 767453_._3_._peg_._1897

20. H2Ot5
   H2O [cytosol] => H2O [extracellular]

21. Na+/glutamate symport
   L-Glutamate [extracellular] + Na+ [extracellular] <=> L-Glutamate [cytosol] + Na+ [cytosol]
   Genes: 767453_._3_._peg_._1964

22. glycerol-3-phosphate transport in via proton symport
   H+ [extracellular] + Glycerol-3-phosphate [extracellular] <=> H+ [cytosol] + Glycerol-3-phosphate [cytosol]
   Genes: 767453_._3_._peg_._1916

23. D-gluconate transport via proton symport, reversible
   H+ [extracellular] + GLCN [extracellular] <=> H+ [cytosol] + GLCN [cytosol]
   Genes: 767453_._3_._peg_._1164

24. Ammonia transport via diffusion
   NH3 [extracellular] <=> NH3 [cytosol]
   Genes: 767453_._3_._peg_._1874

25. arginine/ornithine antiporter
   L-Arginine [extracellular] + Ornithine [cytosol] <=> L-Arginine [cytosol] + Ornithine [extracellular]
   Genes: 767453_._3_._peg_._323 or 767453_._3_._peg_._990

26. nickel transport via ABC system, EC 3.6.3.24, 7.2.2.i
   H2O [cytosol] + ATP [cytosol] + Ni2+ [extracellular] => ADP [cytosol] + Phosphate [cytosol] + H+ [cytosol] + Ni2+ [cytosol]
   Genes: 767453_._3_._peg_._1922

27. iron (II) transport via ABC system
   H2O [cytosol] + ATP [cytosol] + Fe2+ [extracellular] => ADP [cytosol] + Phosphate [cytosol] + H+ [cytosol] + Fe2+ [cytosol]
   Genes: 767453_._3_._peg_._1214

28. NMN permease
   Nicotinamide ribonucleotide [extracellular] <=> Nicotinamide ribonucleotide [cytosol]
   Genes: 767453_._3_._peg_._1843

29. phosphate-transporting ATPase, EC 3.6.3.27, 3.A.1.7.-, 7.3.2.1
   H2O [cytosol] + ATP [cytosol] + Phosphate [extracellular] <=> ADP [cytosol] + 2 Phosphate [cytosol] + H+ [cytosol]
   Genes: (767453_._3_._peg_._1316 or 767453_._3_._peg_._1348) and 767453_._3_._peg_._1349 and 767453_._3_._peg_._1350 and 767453_._3_._peg_._1351

30. nonpolar-amino-acid-transporting ATPase, EC 3.6.3.22
   H2O [cytosol] + ATP [cytosol] + L-Methionine [extracellular] => ADP [cytosol] + Phosphate [cytosol] + L-Methionine [cytosol] + H+ [cytosol]
   Genes: (767453_._3_._peg_._54 or 767453_._3_._peg_._842) and 767453_._3_._peg_._56

31. cytochrome oxidase bo3 (ubiquinol-8: 2.5 protons)
   0.5 O2 [cytosol] + 2.5 H+ [cytosol] + Ubiquinol-8 [cytosol] => H2O [cytosol] + 2.5 H+ [extracellular] + Ubiquinone-8 [cytosol]
   Genes: 767453_._3_._peg_._294 and 767453_._3_._peg_._295

32. zinc transport via ABC system, EC 3.A.1.15.-, 7.2.2.s
   H2O [cytosol] + ATP [cytosol] + Zn2+ [extracellular] => ADP [cytosol] + Phosphate [cytosol] + Zn2+ [cytosol] + H+ [cytosol]
   Genes: 767453_._3_._peg_._208

33. D-serine transport via proton symport, EC 2.A.3.1.-
   H+ [extracellular] + D-Serine [extracellular] <=> H+ [cytosol] + D-Serine [cytosol]
   Genes: 767453_._3_._peg_._1488 or 767453_._3_._peg_._74

34. SERt2, EC 2.A.42.-.-
   L-Serine [extracellular] + H+ [extracellular] <=> L-Serine [cytosol] + H+ [cytosol]
   Genes: 767453_._3_._peg_._1488 or 767453_._3_._peg_._74

35. D-methionine transport via ABC system, EC 7.4.2.j
   H2O [cytosol] + ATP [cytosol] + D-Methionine [extracellular] => ADP [cytosol] + Phosphate [cytosol] + H+ [cytosol] + D-Methionine [cytosol]
   Genes: (767453_._3_._peg_._54 or 767453_._3_._peg_._842) and 767453_._3_._peg_._56

36. Xanthine ion-coupled transport, EC 2.A.40.-.-
   H+ [extracellular] + XAN [extracellular] <=> H+ [cytosol] + XAN [cytosol]
   Genes: 767453_._3_._peg_._1502 or 767453_._3_._peg_._1887

37. riboflavin transport in via proton symport
   H+ [extracellular] + Riboflavin [extracellular] <=> H+ [cytosol] + Riboflavin [cytosol]
   Genes: 767453_._3_._peg_._931

38. D-alanine transport via proton symport, EC 2.A.3.1.-
   H+ [extracellular] + D-Alanine [extracellular] <=> H+ [cytosol] + D-Alanine [cytosol]
   Genes: (767453_._3_._peg_._1488 or 767453_._3_._peg_._74) or (767453_._3_._peg_._1488 or 767453_._3_._peg_._74)

39. D-galactose transport in via proton symport
   H+ [extracellular] + Galactose [extracellular] <=> H+ [cytosol] + Galactose [cytosol]
   Genes: 767453_._3_._peg_._1932

40. Na+/malate symporter
   L-Malate [extracellular] + Na+ [extracellular] <=> L-Malate [cytosol] + Na+ [cytosol]
   Genes: 767453_._3_._peg_._1741

41. Maltose permease MAL31, EC 2.A.56.-.-
   H+ [extracellular] + L-Malate [extracellular] <=> H+ [cytosol] + L-Malate [cytosol]
   Genes: 767453_._3_._peg_._1741

42. L-lysine reversible transport via proton symport
   L-Lysine [extracellular] + H+ [extracellular] <=> L-Lysine [cytosol] + H+ [cytosol]
   Genes: 767453_._3_._peg_._1703 or 767453_._3_._peg_._2046

43. ATP phosphohydrolase (ferric-ion-transporting), EC 3.6.3.30, 7.2.2.e
   H2O [cytosol] + ATP [cytosol] + fe3 [extracellular] => ADP [cytosol] + Phosphate [cytosol] + H+ [cytosol] + fe3 [cytosol]

44. Proton sodium antiport
   H+ [cytosol] + Na+ [extracellular] <=> H+ [extracellular] + Na+ [cytosol]
   Genes: 767453_._3_._peg_._194 or 767453_._3_._peg_._1599

45. Nitrate reductase (Menaquinol-8)
   2 H+ [cytosol] + Nitrate [cytosol] + Menaquinol 8 [cytosol] <=> H2O [cytosol] + 2 H+ [extracellular] + Nitrite [cytosol] + Menaquinone 8 [cytosol]
   Genes: 767453_._3_._peg_._1175 and 767453_._3_._peg_._1176 and 767453_._3_._peg_._1177 and 767453_._3_._peg_._1178

46. manganese transport in via proton symport, EC 2.A.55.-.-
   Mn2+ [extracellular] + H+ [extracellular] => Mn2+ [cytosol] + H+ [cytosol]
   Genes: 767453_._3_._peg_._2033

47. cobalt transport in/out via permease (no H+)
   Co2+ [cytosol] <=> Co2+ [extracellular]
   Genes: 767453_._3_._peg_._1886

48. Nitrate reductase (Ubiquinol-8), EC 1.7.99.4
   2 H+ [cytosol] + Nitrate [cytosol] + Ubiquinol-8 [cytosol] => H2O [cytosol] + 2 H+ [extracellular] + Nitrite [cytosol] + Ubiquinone-8 [cytosol]
   Genes: 767453_._3_._peg_._1175 and 767453_._3_._peg_._1176 and 767453_._3_._peg_._1177 and 767453_._3_._peg_._1178

49. L-methionine S-oxide transport via ABC system
   H2O [cytosol] + ATP [cytosol] + L-Methionine S-oxide [extracellular] => ADP [cytosol] + Phosphate [cytosol] + H+ [cytosol] + L-Methionine S-oxide [cytosol]
   Genes: (767453_._3_._peg_._54 or 767453_._3_._peg_._842) and 767453_._3_._peg_._56

50. Transport of a-ketoglutarate, extracellular, EC 2.A.1.6.-
   2-Oxoglutarate [extracellular] + H+ [extracellular] <=> 2-Oxoglutarate [cytosol] + H+ [cytosol]
   Genes: 767453_._3_._peg_._1741 or 767453_._3_._peg_._168

51. Mercury (Hg+2) ABC transporter
   H2O [cytosol] + ATP [cytosol] + Hg2+ [cytosol] => ADP [cytosol] + Phosphate [cytosol] + H+ [cytosol] + Hg2+ [extracellular]
   Genes: 767453_._3_._peg_._146 or 767453_._3_._peg_._1895 or 767453_._3_._peg_._1896 or 767453_._3_._peg_._1897

52. cytochrome oxidase bd (menaquinol-8: 2 protons)
   0.5 O2 [cytosol] + 2 H+ [cytosol] + Menaquinol 8 [cytosol] => H2O [cytosol] + 2 H+ [extracellular] + Menaquinone 8 [cytosol]
   Genes: 767453_._3_._peg_._294 or 767453_._3_._peg_._295

53. Hypoxanthine ion-coupled transport
   H+ [extracellular] + HYXN [extracellular] <=> H+ [cytosol] + HYXN [cytosol]
   Genes: 767453_._3_._peg_._2009

54. Biotin ABC transporter
   H2O [cytosol] + ATP [cytosol] + BIOT [extracellular] => ADP [cytosol] + Phosphate [cytosol] + H+ [cytosol] + BIOT [cytosol]
   Genes: 767453_._3_._peg_._343

55. O2 transport via diffusion
   O2 [extracellular] <=> O2 [cytosol]

56. Uracil permease, EC 2.A.40.-.-
   H+ [extracellular] + Uracil [extracellular] <=> H+ [cytosol] + Uracil [cytosol]
   Genes: 767453_._3_._peg_._476

57. ATP phosphohydrolase (polar-amino-acid-importing), EC 3.6.3.21, 7.4.2.1
   H2O [cytosol] + ATP [cytosol] + L-Glutamine [extracellular] => ADP [cytosol] + Phosphate [cytosol] + L-Glutamine [cytosol] + H+ [cytosol]
   Genes: 767453_._3_._peg_._73

58. Potassium uptake, EC 1.A.1.-.-
   K+ [extracellular] <=> K+ [cytosol]
   Genes: 767453_._3_._peg_._553

59. thiamine transport via ABC system, EC 7.6.2.p
   H2O [cytosol] + ATP [cytosol] + Thiamin [extracellular] => ADP [cytosol] + Phosphate [cytosol] + H+ [cytosol] + Thiamin [cytosol]
   Genes: 767453_._3_._peg_._1902 and 767453_._3_._peg_._1903

60. CO2 transporter via diffusion
   CO2 [extracellular] <=> CO2 [cytosol]

61. chlorideion transport out via diffusion
   Cl- [extracellular] => Cl- [cytosol]

62. thiosulfate transport via ABC system, EC 3.6.3.25, 7.3.2.d
   H2O [cytosol] + ATP [cytosol] + H2S2O3 [extracellular] => ADP [cytosol] + Phosphate [cytosol] + H+ [cytosol] + H2S2O3 [cytosol]

63. Octadecanoate transport via proton symport
   H+ [extracellular] + ocdca [extracellular] => H+ [cytosol] + ocdca [cytosol]

64. Heme transport via ABC system
   H2O [cytosol] + ATP [cytosol] + Heme [extracellular] => ADP [cytosol] + Phosphate [cytosol] + Heme [cytosol] + H+ [cytosol]

65. CoA transporter
   CoA [extracellular] => CoA [cytosol]

66. Menaquinone transport
   Menaquinone 7 [extracellular] => Menaquinone 7 [cytosol]

67. calcium transport in/out via proton antiporter, EC 2.A.19.-.-
   Ca2+ [extracellular] + H+ [cytosol] => Ca2+ [cytosol] + H+ [extracellular]

68. folate transport via proton simport
   H+ [extracellular] + Folate [extracellular] => H+ [cytosol] + Folate [cytosol]

69. Dephospho-CoA transporter
   2 H+ [extracellular] + Dephospho-CoA [extracellular] => 2 H+ [cytosol] + Dephospho-CoA [cytosol]

70. TYRt6, EC 2.A.3.1.-
   H+ [extracellular] + L-Tyrosine [extracellular] => H+ [cytosol] + L-Tyrosine [cytosol]

71. 4-Hydroxybenzoate transport via proton symport
   H+ [extracellular] + 4-Hydroxybenzoate [extracellular] => H+ [cytosol] + 4-Hydroxybenzoate [cytosol]

72. PHEt6, EC 2.A.3.1.-
   L-Phenylalanine [extracellular] + H+ [extracellular] => L-Phenylalanine [cytosol] + H+ [cytosol]

73. oxidized glutathione irreversible uniport
   Oxidized glutathione [extracellular] => Oxidized glutathione [cytosol]

74. L-tryptophan transport in via proton symport, EC 2.A.3.1.-
   L-Tryptophan [extracellular] + H+ [extracellular] => L-Tryptophan [cytosol] + H+ [cytosol]

75. sulfate transport in via proton symport, EC 2.A.53.-.-
   Sulfate [extracellular] + H+ [extracellular] => Sulfate [cytosol] + H+ [cytosol]

76. Branched chain amino acid:H+ symporter (Isoleucine)
   H+ [extracellular] + L-Isoleucine [extracellular] => H+ [cytosol] + L-Isoleucine [cytosol]

77. spermidine transport via ABC system, EC 3.6.3.31
   H2O [cytosol] + ATP [cytosol] + Spermidine [extracellular] => ADP [cytosol] + Phosphate [cytosol] + H+ [cytosol] + Spermidine [cytosol]

78. Copper transport via ABC system
   H2O [cytosol] + ATP [cytosol] + Cu2+ [extracellular] => ADP [cytosol] + Phosphate [cytosol] + Cu2+ [cytosol] + H+ [cytosol]
   Genes: 767453_._3_._peg_._146 or 767453_._3_._peg_._1895 or 767453_._3_._peg_._1896 or 767453_._3_._peg_._1897

79. Copper-transporting ATPase, EC 3.6.3.-, 3.6.3.4, 3.A.3.-.-
   H2O [cytosol] + ATP [cytosol] + Cu2+ [cytosol] => ADP [cytosol] + Phosphate [cytosol] + Cu2+ [extracellular] + H+ [cytosol]
   Genes: 767453_._3_._peg_._146 or 767453_._3_._peg_._1895 or 767453_._3_._peg_._1896 or 767453_._3_._peg_._1897

80. Mg2+-importing ATPase, EC 3.6.3.2, 7.2.2.m
   H2O [cytosol] + ATP [cytosol] + Mg [extracellular] => ADP [cytosol] + Phosphate [cytosol] + H+ [cytosol] + Mg [cytosol]

81. magnesium transport in/out via permease (no H+), EC 1.A.35.-.-
   Mg [cytosol] <=> Mg [extracellular]
   Genes: 767453_._3_._peg_._1886